L-citrulline biosynthesis in Veillonella parvula DSM 2008
Subsystem of Generated by homology with MetaCyc database (JunGeng/Microbiota-D3), a genome-scale metabolic model of Veillonella parvula DSM 2008. It holds 3 reactions and 3 genes.

- ATP + L-glutamate → ADP + gamma-L-glutamyl 5-phosphate in the system. glutamate 5-kinase;gamma-glutamyl kinase (EC 2.7.2.11), encoded by proB [WP_012864283.1].
- gamma-L-glutamyl 5-phosphate + NADPH + H+ → L-glutamate-5-semialdehyde + NADP+ + phosphate in the system. glutamate-5-semialdehyde dehydrogenase;gamma-glutamyl phosphate reductase (EC 1.2.1.41), encoded by CKV63_RS04140 [WP_012864284.1].
- carbamoyl phosphate + L-ornithine ⇌ L-citrulline + H+ + phosphate in the system. L-ornithine carbamoyltransferase;ornithine carbamoyltransferase, catabolic (EC 2.1.3.3), encoded by argF [WP_012864650.1].

Genes: CKV63_RS04140, proB, argF